Streptomycin biosynthesis - Rhodococcus sp. M8-35
KEGG pathway rhmz00521
Organism: Rhodococcus sp. M8-35 (Prokaryotes > Bacteria > Actinomycetota > Rhodococcus)
Derived from the reference map by orthology, which does not show that the pathway is active here.
Only part of this genome's gene assignments is listed here.
Class: Metabolism > Biosynthesis of other secondary metabolites

Reactions
  dTDP-glucose => dTDP-4-oxo-6-deoxy-D-glucose. dTDP-glucose <=> dTDP-4-oxo-6-deoxy-D-glucose + H2O (R06513, EC 4.2.1.46). Catalysed by dTDP-glucose 4,6-dehydratase: rfbB (QWU03_19580).
  D-Glucose 1-phosphate <=> D-Glucose 6-phosphate (R08639, EC 5.4.2.2). Catalysed by phosphoglucomutase: pgm (QWU03_07160).
